Beta-alanine metabolism in Streptococcus agalactiae str Gottschalk 998A
Subsystem of AGORA2 Streptococcus agalactiae str Gottschalk 998A, a genome-scale metabolic model of Streptococcus agalactiae str Gottschalk 998A, version 2.01. It holds 7 reactions and 11 genes.

1. Aminobutyraldehyde Dehydrogenase, EC 1.2.1.-, 1.2.1.19, 1.2.1.3
   4-Aminobutanal + Water + Nicotinamide adenine dinucleotide => 4-Aminobutanoate + 2 proton + Nicotinamide adenine dinucleotide - reduced  (cytosol)
   Genes: WP_000323650.1 or (SAG0215_RS120020 or WP_000542450.1)

2. 4-Aminobutyraldehyde:nad[c]+ oxidoreductase, EC 1.2.1.3
   4-Aminobutanal + Water + Nicotinamide adenine dinucleotide phosphate <=> 4-Aminobutanoate + 2 proton + Nicotinamide adenine dinucleotide phosphate - reduced  (cytosol)
   Genes: WP_000323650.1

3. beta-Alanyl-CoA cmmonia-lyase
   beta-Alanyl-CoA <=> proton + Ammonium + acryloyl-CoA(4-)  (cytosol)
   Genes: SAG0215_RS118425 or WP_000164574.1

4. beta-Alanyl-N(pai)-methyl-L-histidine hydrolase
   Anserine + Water <=> 3-Methylhistidine + beta-alanine  (cytosol)
   Genes: SAG0215_RS114810

5. N-(D-1-carboxyethyl)-beta-alanine:NAD+ oxidoreductase(beta-alanine-forming)
   beta-Alanopine + Water + Nicotinamide adenine dinucleotide <=> beta-alanine + proton + Nicotinamide adenine dinucleotide - reduced + Pyruvate  (cytosol)
   Genes: QOR44_RS06445 [WP_000166043.1] or SAG0215_RS116250 or WP_000358401.1

6. N-Acetyl-beta-alanine amidohydrolase
   Water + N-Acetyl-beta-alanine <=> Acetate + beta-alanine  (cytosol)
   Genes: SAG0215_RS118795 or nagA [WP_000170470.1]

7. Beta-Aminopropion Aldehyde:NAD+ Oxidoreductase
   beta-Aminopropion aldehyde + Water + Nicotinamide adenine dinucleotide => beta-alanine + 2 proton + Nicotinamide adenine dinucleotide - reduced  (cytosol)
   Genes: WP_000323650.1